AA5 (Toepfer-Lab/C7-maize-syncom): Folate biosynthesis
Organism: an organism or community that the file does not name
7 reactions and 4 genes.
The model file names no subsystems; reactions are grouped by the subsystem or pathway that their identifiers have in BiGG, VMH, KEGG or MetaCyc, so a group may be only a fragment of its pathway.

1. DACL
   4-aminobenzoate-glutamate + H2O + H+ <-> 4-Aminobenzoate + D-Glutamate  (cytosol)

2. Dihydropteroate synthase
   2 Amino 4 hydroxy 6 hydroxymethyl 7 8 dihydropteridine + 4-Aminobenzoate -> Dihydropteroate + H2O  (cytosol)
   Genes: WP_185117021.1
   MetaNetX MNXR142732

3. Dihydrofolate:NAD+ oxidoreductase, EC 1.5.1.3
   Folate + H+ + NADH -> 7,8-Dihydrofolate + NAD+  (cytosol)
   Genes: WP_079240414.1
   KEGG R02235; MetaNetX MNXR97399

4. Dihydroneopterin aldolase
   Dihydroneopterin -> 2 Amino 4 hydroxy 6 hydroxymethyl 7 8 dihydropteridine + Glycolaldehyde  (cytosol)
   Genes: WP_079243111.1
   MetaNetX MNXR138235

5. PABB, EC 2.6.1.85
   Chorismate + Ammonium -> 4-amino-4-deoxychorismate + H2O  (cytosol)
   Genes: WP_079243569.1
   KEGG R05552; MetaNetX MNXR102311

6. 5,6,7,8-Tetrahydrofolate:NAD+ oxidoreductase, EC 1.5.1.3
   Folate + 2 H+ + 2 NADH -> 2 NAD+ + 5,6,7,8-Tetrahydrofolate  (cytosol)
   Genes: WP_079240414.1
   KEGG R00937; MetaNetX MNXR104809

7. 5,6,7,8-Tetrahydrofolate:NADP+ oxidoreductase, EC 1.5.1.3
   Folate + 2 H+ + 2 NADPH -> 2 NADP+ + 5,6,7,8-Tetrahydrofolate  (cytosol)
   Genes: WP_079240414.1
   KEGG R00940; MetaNetX MNXR104810

Genes: WP_079240414.1, WP_079243111.1, WP_185117021.1, WP_079243569.1